Histidine metabolism in an organism or community that the file does not name
Subsystem of iHQW-TK (6) (AlCenme1/SM-GSMM-H.walsbyi), a genome-scale metabolic model of an organism or community that the file does not name. It holds 10 reactions and 11 genes.
The model file names no subsystems; reactions are grouped by the subsystem or pathway that their identifiers have in BiGG, VMH, KEGG or MetaCyc, so a group may be only a fragment of its pathway.

reaction | equation | compartment | EC | gene rule | PMID
PRPPS: Phosphoribosylpyrophosphate synthetase | ATP + Alpha-D-Ribose 5-phosphate <=> AMP + H+ + 5-Phospho-alpha-D-ribose 1-diphosphate | cytosol | 2.7.6.1 | WP_011572819.1 | -
ATPPRT: ATP phosphoribosyltransferase | ATP + 5-Phospho-alpha-D-ribose 1-diphosphate => Diphosphate + 1-(5-Phosphoribosyl)-ATP | cytosol | 2.4.2.17 | WP_011572606.1 | -
PRATPP: Phosphoribosyl-ATP pyrophosphatase | H2O + 1-(5-Phosphoribosyl)-ATP => H+ + Diphosphate + 1-(5-Phosphoribosyl)-AMP | cytosol | 3.6.1.31 | WP_011570588.1 | -
PRAMPC: Phosphoribosyl-AMP cyclohydrolase | H2O + 1-(5-Phosphoribosyl)-AMP => 1-(5-Phosphoribosyl)-5-[(5-phosphoribosylamino)methylideneamino]imidazole-4-carboxamide | cytosol | 3.5.4.19 | WP_011570319.1 | -
PRMICI: 1-(5-phosphoribosyl)-5-[(5-phosphoribosylamino)methylideneamino)imidazole-4-carboxamide isomerase | 1-(5-Phosphoribosyl)-5-[(5-phosphoribosylamino)methylideneamino]imidazole-4-carboxamide <=> 5-[(5-phospho-1-deoxyribulos-1-ylamino)methylideneamino]-1-(5-phosphoribosyl)imidazole-4-carboxamide | cytosol | 5.3.1.16 | WP_011570322.1 | -
IG3PS: Imidazole-glycerol-3-phosphate synthase | L-Glutamine + 5-[(5-phospho-1-deoxyribulos-1-ylamino)methylideneamino]-1-(5-phosphoribosyl)imidazole-4-carboxamide => 5-Amino-1-(5-Phospho-D-ribosyl)imidazole-4-carboxamide + D-erythro-1-(Imidazol-4-yl)glycerol 3-phosphate + L-Glutamate + H+ | cytosol | 2.4.2.-, 4.1.3.-, 4.3.2.- | WP_011570973.1 or (WP_011570667.1 and WP_011570973.1) | -
IGPDH: Imidazoleglycerol-phosphate dehydratase | D-erythro-1-(Imidazol-4-yl)glycerol 3-phosphate => H2O + 3-(Imidazol-4-yl)-2-oxopropyl phosphate | cytosol | 4.2.1.19 | WP_011570323.1 | -
HSTPT: Histidinol-phosphate transaminase | L-Glutamate + 3-(Imidazol-4-yl)-2-oxopropyl phosphate => 2-Oxoglutarate + L-Histidinol phosphate | cytosol | 2.6.1.9 | WP_011572559.1 | -
HISTP: Histidinol-phosphatase | H2O + L-Histidinol phosphate => L-Histidinol + Phosphate | cytosol | 3.1.3.15 | WP_011570323.1 or WP_011570747.1 | -
HISTD: Histidinol dehydrogenase | H2O + L-Histidinol + 2 NAD+ => 3 H+ + L-Histidine + 2 NADH | cytosol | 1.1.1.23 | WP_394294971.1 | -